# Cardiolipin Biosynthesis CL(i-13:0/i-18:0/i-24:0/i-16:0) (SMP0059170, PW060109)

Organism: Homo sapiens
Category: Disease

## Description
Cardiolipin (CL) is an important component of the inner mitochondrial membrane where it constitutes about 20% of the total lipid composition. It is essential for the optimal function of numerous enzymes that are involved in mitochondrial energy metabolism. (Wikipedia) Cardiolipin biosynthesis occurs mainly in the mitochondria, but there also exists an alternative synthesis route for CDP-diacylglycerol that takes place in the endoplasmic reticulum. This second route may supplement this pathway. All membrane-localized enzymes are coloured dark green in the image. First, dihydroxyacetone phosphate (or glycerone phosphate) from glycolysis is used by the cytosolic enzyme glycerol-3-phosphate dehydrogenase [NAD(+)] to synthesize sn-glycerol 3-phosphate. Second, the mitochondrial outer membrane enzyme glycerol-3-phosphate acyltransferase esterifies an acyl-group to the sn-1 position of sn-glycerol 3-phosphate to form 1-acyl-sn-glycerol 3-phosphate (lysophosphatidic acid or LPA). Third, the enzyme 1-acyl-sn-glycerol-3-phosphate acyltransferase converts LPA into phosphatidic acid (PA or 1,2-diacyl-sn-glycerol 3-phosphate) by esterifying an acyl-group to the sn-2 position of the glycerol backbone. PA is then transferred to the inner mitochondrial membrane to continue cardiolipin synthesis. Fourth, magnesium-dependent phosphatidate cytidylyltransferase catalyzes the conversion of PA into CDP-diacylglycerol. Fifth, CDP-diacylglycerol--glycerol-3-phosphate 3-phosphatidyltransferase synthesizes phosphatidylglycerophosphate (PGP). Sixth, phosphatidylglycerophosphatase and protein-tyrosine phosphatase dephosphorylates PGP to form phosphatidylglycerol (PG). Last, cardiolipin synthase catalyzes the synthesis of cardiolipin by transferring a phosphatidyl group from a second CDP-diacylglycerol to PG. It requires a divalent metal cation cofactor. Newly synthesized cardiolipins undergo remodeling, a process carried out by the enzyme tafazzin. A mutated tafazzin gene disrupts this post-synthetic remodeling and causes Barth syndrome (BTHS), an X-linked human disease (PMID: 16973164). BTHS patients seem to lack acyl specificity and consequently, many potential cardiolipin species can exist (PMID: 16226238).

## Reactions
1. NADH + Dihydroxyacetone phosphate + Hydrogen Ion => NAD + Glycerol 3-phosphate; catalyst: Glycerol-3-phosphate dehydrogenase [NAD(+)], cytoplasmic (GPD1)
2. Isotridecanoyl-CoA + Glycerol 3-phosphate => Coenzyme A + LPA(i-13:0/0:0); catalyst: Glycerol-3-phosphate acyltransferase 1, mitochondrial (GPAM)
3. LPA(i-13:0/0:0) + Isooctadecanoyl-CoA => Coenzyme A + PA(i-13:0/i-18:0); catalyst: 1-acyl-sn-glycerol-3-phosphate acyltransferase epsilon (AGPAT5)
4. Cytidine triphosphate + PA(i-13:0/i-18:0) => CDP-DG(i-13:0/i-18:0) + Pyrophosphate; catalyst: Phosphatidate cytidylyltransferase 2 (CDS2); EC 2.7.7.41
5. CDP-DG(i-13:0/i-18:0) + Glycerol 3-phosphate => Cytidine monophosphate + PGP(i-13:0/i-18:0); catalyst: CDP-diacylglycerol--glycerol-3-phosphate 3-phosphatidyltransferase, mitochondrial (PGS1); EC 2.7.8.5
6. PGP(i-13:0/i-18:0) + Water => PG(i-13:0/i-18:0) + Phosphate; catalyst: Phosphatidylglycerophosphatase and protein-tyrosine phosphatase 1 (PTPMT1)
7. PG(i-13:0/i-18:0) + CDP-DG(i-24:0/i-16:0) => Cytidine monophosphate + CL(i-13:0/i-18:0/i-24:0/i-16:0); catalyst: Cardiolipin synthase (CRLS1)

## Linked pathways
Glycolysis via Dihydroxyacetone phosphate

## Proteins
Phosphatidate cytidylyltransferase 2 (CDS2, O95674); Cardiolipin synthase (CRLS1, Q9UJA2); CDP-diacylglycerol--glycerol-3-phosphate 3-phosphatidyltransferase, mitochondrial (PGS1, Q32NB8); Glycerol-3-phosphate acyltransferase 1, mitochondrial (GPAM, Q9HCL2); Glycerol-3-phosphate dehydrogenase [NAD(+)], cytoplasmic (GPD1, P21695); Phosphatidylglycerophosphatase and protein-tyrosine phosphatase 1 (PTPMT1, Q8WUK0); 1-acyl-sn-glycerol-3-phosphate acyltransferase epsilon (AGPAT5, Q9NUQ2)

## Metabolites
CDP-DG(i-13:0/i-18:0); CDP-DG(i-24:0/i-16:0); CL(i-13:0/i-18:0/i-24:0/i-16:0); Coenzyme A; Cytidine monophosphate; Cytidine triphosphate; Dihydroxyacetone phosphate; Glycerol 3-phosphate; Hydrogen Ion; Isooctadecanoyl-CoA; Isotridecanoyl-CoA; LPA(i-13:0/0:0); NAD; NADH; PA(i-13:0/i-18:0); PG(i-13:0/i-18:0); PGP(i-13:0/i-18:0); Phosphate; Pyrophosphate; Water

## References
PMID 16678169, PMID 21173190, PMID 22409430, PMID 18238778, PMID 16460752, PMID 24549054, PMID 7772607, PMID 14702039, PMID 17974005